# Biosynthesis of cofactors - Aliinostoc maniaoense TIOX60
KEGG pathway amat01240
Organism: Aliinostoc maniaoense TIOX60
Derived from the reference map by orthology, which does not show that the pathway is active here.
Only part of this genome's gene assignments is listed here.
Class: Pathway map

[Reactions]
Cobalt-factor III => Cobalt-precorrin 4. S-Adenosyl-L-methionine + Cobalt-factor III + Reduced acceptor <=> S-Adenosyl-L-homocysteine + Cobalt-precorrin 4 + Acceptor (R11580, EC 2.1.1.272). Catalysed by cobalt-precorrin 5A hydrolase / cobalt-factor III methyltransferase / precorrin-3B C17-methyltransferase: cobJ (ACPZ3T_16420).
Cobalt-precorrin 5A => Cobalt-precorrin 5B. Cobalt-precorrin 5A + H2O <=> Cobalt-precorrin 5B + Acetaldehyde (R07772, EC 3.7.1.12). Catalysed by cobalt-precorrin 5A hydrolase / cobalt-factor III methyltransferase / precorrin-3B C17-methyltransferase: cobJ.
Cobalt-precorrin 5B => Cobalt-precorrin 6. Cobalt-precorrin 5B + S-Adenosyl-L-methionine <=> Cobalt-precorrin 6 + S-Adenosyl-L-homocysteine (R07773, EC 2.1.1.195). Catalysed by cobalt-precorrin-5B (C1)-methyltransferase: cbiD (ACPZ3T_19360).
Precorrin 3B => Precorrin 4. S-Adenosyl-L-methionine + Precorrin 3B <=> S-Adenosyl-L-homocysteine + Precorrin 4 (R05180, EC 2.1.1.131). Catalysed by cobalt-precorrin 5A hydrolase / cobalt-factor III methyltransferase / precorrin-3B C17-methyltransferase: cobJ.
L-Glutamate => L-Glutamyl-tRNA(Glu). tRNA(Glu) + L-Glutamate + ATP <=> L-Glutamyl-tRNA(Glu) + Diphosphate + AMP (R05578, EC 6.1.1.17). Catalysed by glutamyl-tRNA synthetase: gltX (ACPZ3T_06295).
Malonyl-[acp] methyl ester => 3-Ketoglutaryl-[acp] methyl ester. Malonyl-[acp] methyl ester + Malonyl-[acyl-carrier protein] <=> 3-Ketoglutaryl-[acp] methyl ester + CO2 + Acyl-carrier protein (R10115, EC 2.3.1.179). Catalysed by 3-oxoacyl-[acyl-carrier-protein] synthase II: fabF (ACPZ3T_17990).
Glutaryl-[acp] methyl ester => 3-Ketopimeloyl-[acp] methyl ester. Glutaryl-[acp] methyl ester + Malonyl-[acyl-carrier protein] <=> 3-Ketopimeloyl-[acp] methyl ester + CO2 + Acyl-carrier protein (R10119, EC 2.3.1.179). Catalysed by 3-oxoacyl-[acyl-carrier-protein] synthase II: fabF.
GTP => 2,5-Diamino-6-(5-phospho-D-ribosylamino)pyrimidin-4(3H)-one. GTP + 4 H2O <=> Formate + 2,5-Diamino-6-(5-phospho-D-ribosylamino)pyrimidin-4(3H)-one + 2 Orthophosphate (R00425, EC 3.5.4.25). Catalysed by 3,4-dihydroxy 2-butanone 4-phosphate synthase / GTP cyclohydrolase II: ribBA (ACPZ3T_28850).
D-Ribulose 5-phosphate => L-3,4-Dihydroxybutan-2-one 4-phosphate. D-Ribulose 5-phosphate <=> L-3,4-Dihydroxybutan-2-one 4-phosphate + Formate (R07281, EC 4.1.99.12). Catalysed by 3,4-dihydroxy 2-butanone 4-phosphate synthase / GTP cyclohydrolase II: ribBA.
Thiamin monophosphate => Thiamin diphosphate. ATP + Thiamin monophosphate <=> ADP + Thiamin diphosphate (R00617, EC 2.7.4.16). Catalysed by thiamine-monophosphate kinase: thiL (ACPZ3T_15340).
6-(Hydroxymethyl)-7,8-dihydropterin => Dihydropteroate. 6-(Hydroxymethyl)-7,8-dihydropterin + 4-Aminobenzoate <=> Dihydropteroate + H2O (R03066, EC 2.5.1.15). Catalysed by dihydropteroate synthase: folP (ACPZ3T_28425).
6-Hydroxymethyl-7,8-dihydropterin diphosphate => Dihydropteroate. 6-Hydroxymethyl-7,8-dihydropterin diphosphate + 4-Aminobenzoate <=> Diphosphate + Dihydropteroate (R03067, EC 2.5.1.15). Catalysed by dihydropteroate synthase: folP.
Orotate + 5-Phospho-alpha-D-ribose 1-diphosphate => Orotidine 5'-phosphate. Orotidine 5'-phosphate + Diphosphate <=> Orotate + 5-Phospho-alpha-D-ribose 1-diphosphate (R01870, EC 2.4.2.10). Catalysed by orotate phosphoribosyltransferase: pyrE (ACPZ3T_21405).
Enzyme N6-(dihydrolipoyl)lysine <=> Enzyme N6-(lipoyl)lysine. Enzyme N6-(dihydrolipoyl)lysine + NAD+ <=> Enzyme N6-(lipoyl)lysine + NADH + H+ (R07618, EC 1.8.1.4). Catalysed by dihydrolipoyl dehydrogenase: lpdA (ACPZ3T_10990).
L-Methionine => S-Adenosyl-L-methionine. Orthophosphate + Diphosphate + S-Adenosyl-L-methionine <=> ATP + L-Methionine + H2O (R00177, EC 2.5.1.6). Catalysed by S-adenosylmethionine synthetase: metK (ACPZ3T_01845), metK (ACPZ3T_02755).

[Other genes on the map]
folK (ACPZ3T_15155): 2-amino-4-hydroxy-6-hydroxymethyldihydropteridine diphosphokinase [K00950; EC 2.7.6.3]
